A KEGG organism pathway
Organism: Fopius arisanus (Eukaryotes > Animals > Insects > Hymenoptera)
Genes are placed on KEGG's reference pathway by orthology. The organism may not use every step.

Reactions:
epsilon-Caprolactone => 6-Hydroxyhexanoic acid. epsilon-Caprolactone + H2O <=> 6-Hydroxyhexanoic acid (R03751, EC 3.1.1.17). Catalysed by gluconolactonase: 105268434, 105268456.
6-Hydroxyhexanoic acid => Adipate semialdehyde. 6-Hydroxyhexanoic acid + NADP+ <=> Adipate semialdehyde + NADPH + H+ (R05231, EC 1.1.1.2). Catalysed by alcohol dehydrogenase (NADP+): 105270703, 105272173.
1-Hydroxymethylnaphthalene => 1-Naphthaldehyde. 1-Hydroxymethylnaphthalene + NAD+ <=> 1-Naphthaldehyde + NADH + H+ (R06917, EC 1.1.1.1). Catalysed by S-(hydroxymethyl)glutathione dehydrogenase / alcohol dehydrogenase: Fdh (105265758).
(2-Naphthyl)methanol => 2-Naphthaldehyde. (2-Naphthyl)methanol + NAD+ <=> 2-Naphthaldehyde + NADH + H+ (R06927, EC 1.1.1.1). Catalysed by S-(hydroxymethyl)glutathione dehydrogenase / alcohol dehydrogenase: Fdh.

The pathway described above: Degradation of aromatic compounds - Fopius arisanus
KEGG pathway fas01220
Class: Pathway map

Microorganisms are known to be capable of degrading diverse chemical substances including man-made chemicals in the environment that are mostly aromatic compounds. This diagram illustrates combination patterns of reaction modules for biodegradation of aromatic compounds, consisting of three main types of ring dihydroxylation modules, followed by meta- or ortho-cleavage modules, together with an optional preprocessing module for converting methyl group to carboxyl group on the aromatic ring.
